Branched-Chain Amino Acid Biosynthesis in Kineococcus radiotolerans SRS30216 = ATCC BAA-149
Subsystem of Kineococcus radiotolerans SRS30216 SEED model (ModelSEED/ProjectNotebooks), a genome-scale metabolic model of Kineococcus radiotolerans SRS30216 = ATCC BAA-149. It holds 13 reactions and 10 genes.

1. 3-Isopropylmalate:NAD+ oxidoreductase, EC 1.1.1.85
   NAD + 3-Isopropylmalate ⇌ NADH + H+ + 2-isopropyl-3-oxosuccinate  (cytosol)
   Genes: peg.1369

2. (R)-2,3-Dihydroxy-3-methylpentanoate:NADP+ oxidoreductase, EC 1.1.1.86
   NADP + 2,3-Dihydroxy-3-methylvalerate ⇌ NADPH + H+ + (R)-3-Hydroxy-3-methyl-2-oxopentanoate  (cytosol)
   Genes: peg.1386

3. (S)-2-Aceto-2-hydroxybutanoate:NADP+ oxidoreductase (isomerizing), EC 1.1.1.86
   2-Aceto-2-hydroxybutanoate ⇌ (R)-3-Hydroxy-3-methyl-2-oxopentanoate  (cytosol)
   Genes: peg.1386

4. 2-Acetolactate methylmutase, EC 5.4.99.3
   ALCTT ⇌ 2-Oxo-3-hydroxyisovalerate  (cytosol)
   Genes: peg.1386

5. (R)-2,3-Dihydroxy-3-methylbutanoate:NADP+ oxidoreductase, EC 1.1.1.86
   NADP + 2,3-Dihydroxy-isovalerate ⇌ NADPH + H+ + 2-Oxo-3-hydroxyisovalerate  (cytosol)
   Genes: peg.1386

6. L-threonine ammonia-lyase, EC 4.3.1.19
   L-Threonine → NH3 + 2-Oxobutyrate  (cytosol)
   Genes: peg.4344

7. (S)-2-Aceto-2-hydroxybutanoate pyruvate-lyase (carboxylating), EC 2.2.1.6
   2-Oxobutyrate + 2-Hydroxyethyl-ThPP ⇌ TPP + 2-Aceto-2-hydroxybutanoate  (cytosol)
   Genes: peg.1387 and peg.1388

8. 2-Acetolactate pyruvate-lyase (carboxylating), EC 2.2.1.6
   TPP + ALCTT ⇌ Pyruvate + 2-Hydroxyethyl-ThPP  (cytosol)
   Genes: peg.1387 and peg.1388

9. 3-Isopropylmalate hydro-lyase, EC 4.2.1.33
   3-Isopropylmalate ⇌ H2O + 2-Isopropylmaleate  (cytosol)
   Genes: peg.1362 and peg.1363

10. 2-Isopropylmalate hydro-lyase, EC 4.2.1.33
   2-Isopropylmalate ⇌ H2O + 2-Isopropylmaleate  (cytosol)
   Genes: (peg.1362) or (peg.1363)

11. 2,3-Dihydroxy-3-methylbutanoate hydro-lyase, EC 4.2.1.9
   2,3-Dihydroxy-isovalerate → H2O + 3-Methyl-2-oxobutanoate  (cytosol)
   Genes: (peg.1389) or (peg.4541)

12. 3-Carboxy-3-hydroxy-4-methylpentanoate 3-methyl-2-oxobutanoate-lyase, EC 2.3.3.13
   H2O + Acetyl-CoA + 3-Methyl-2-oxobutanoate → CoA + H+ + 2-Isopropylmalate  (cytosol)
   Genes: peg.3463

13. (R)-2,3-Dihydroxy-3-methylpentanoate hydro-lyase, EC 4.2.1.9
   2,3-Dihydroxy-3-methylvalerate → H2O + 3MOP  (cytosol)
   Genes: (peg.1389) or (peg.4541)